A KEGG organism pathway
Organism: Streptomyces sp. TN58 (Prokaryotes > Bacteria > Actinomycetota > Streptomyces)
Projected from a reference pathway through KEGG orthologs, so not all of it need apply to this organism.

Genes:
  BSL84_11715: single-stranded DNA-binding protein [K03111]
  BSL84_18010: single-stranded DNA-binding protein [K03111]
  BSL84_17855: DNA replication/repair protein RecF [K03629]
  BSL84_11025: DNA repair protein RecO [K03584]
  BSL84_16735: recombination protein RecR [K06187]
  BSL84_24700: recombinase RecA [K03553]
  BSL84_08575: DNA polymerase I [K02335; EC 2.7.7.7]
  BSL84_06415: Holliday junction DNA helicase RuvA [K03550]
  BSL84_06410: Holliday junction DNA helicase RuvB [K03551; EC 5.6.2.4]
  BSL84_06420: crossover junction endodeoxyribonuclease RuvC [K01159; EC 3.1.21.10]
  BSL84_23930: ATP-dependent DNA helicase RecG [K03655; EC 5.6.2.4]
  BSL84_11835: helicase [K03581; EC 3.1.11.5]
  BSL84_09015: DNA polymerase III subunit alpha [K02337; EC 2.7.7.7]
  BSL84_17865: DNA polymerase III subunit beta [K02338; EC 2.7.7.7]
  BSL84_18600: hypothetical protein [K02343; EC 2.7.7.7]
  BSL84_11165: DNA polymerase III subunit delta [K02340; EC 2.7.7.7]
  BSL84_16465: DNA polymerase III subunit delta' [K02341; EC 2.7.7.7]
  BSL84_07990: DNA polymerase III subunit epsilon [K02342; EC 2.7.7.7]
  BSL84_26405: DNA polymerase III subunit epsilon [K02342; EC 2.7.7.7]
  BSL84_06505: DNA polymerase III subunit epsilon [K02342; EC 2.7.7.7]
  BSL84_06185: primosome assembly protein PriA [K04066; EC 5.6.2.4]

The pathway described above: Homologous recombination - Streptomyces sp. TN58
KEGG pathway sttn03440
Class: Genetic Information Processing > Replication and repair
